Transport, Inner Membrane in an organism or community that the file does not name (part 2 of 2)
Subsystem of MD2 (SystemsBioinformatics/pub-data), a genome-scale metabolic model of an organism or community that the file does not name. It holds 174 reactions and 83 genes.

95. Lactose transport via proton aniport (periplasm)
   H+ [periplasm] + Lactose [cytosol] => H+ [cytosol] + Lactose [periplasm]
   Genes: BP0940

96. L-cysteate transport via ABC system (periplasm)
   L-Cysteate [periplasm] + ATP [cytosol] + H2O [cytosol] => L-Cysteate [cytosol] + ADP [cytosol] + H+ [cytosol] + Phosphate [cytosol]
   Genes: BP1708 or BP3705

97. L-leucine transport via ABC system (periplasm)
   ATP [cytosol] + H2O [cytosol] + L-Leucine [periplasm] => ADP [cytosol] + H+ [cytosol] + L-Leucine [cytosol] + Phosphate [cytosol]
   Genes: (BP1274 and BP1273 and BP1276 and BP1275) or (BP1274 and BP1273 and BP1276 and BP1275 and BP1285)

98. L-lysine transport out via proton antiport (cytoplasm to periplasm)
   H+ [periplasm] + L-Lysine [cytosol] => H+ [cytosol] + L-Lysine [periplasm]
   Genes: BP0564

99. Maltose transport via PEP:Pyr PTS (periplasm)
   Maltose [periplasm] + Phosphoenolpyruvate [cytosol] => Maltose 6'-phosphate [cytosol] + Pyruvate [cytosol]
   Genes: BP1501 and BP1502

100. 2-O-alpha-mannosyl-D-glycerate transport via PEP:Pyr PTS (periplasm)
   2(alpha-D-Mannosyl)-D-glycerate [periplasm] + Phosphoenolpyruvate [cytosol] => 2(alpha-D-Mannosyl-6-phosphate)-D-glycerate [cytosol] + Pyruvate [cytosol]
   Genes: BP1501 and BP1502

101. D-mannose transport via PEP:Pyr PTS (periplasm)
   D-Mannose [periplasm] + Phosphoenolpyruvate [cytosol] => D-Mannose 6-phosphate [cytosol] + Pyruvate [cytosol]
   Genes: BP1501 and BP1502

102. Melibiose transport in via antiport (periplasm)
   H+ [periplasm] + Melibiose [cytosol] => H+ [cytosol] + Melibiose [periplasm]
   Genes: BP0940

103. Methylpshophonic acid abc transporter
   ATP [cytosol] + H2O [cytosol] + Methylphosphonic acid [periplasm] => ADP [cytosol] + H+ [cytosol] + Methylphosphonic acid [cytosol] + Phosphate [cytosol]
   Genes: BP3481

104. L-methionine transport via ABC system (periplasm)
   ATP [cytosol] + H2O [cytosol] + L-Methionine [periplasm] => ADP [cytosol] + H+ [cytosol] + L-Methionine [cytosol] + Phosphate [cytosol]
   Genes: BP2818 and BP2816 and BP2817

105. D-methionine transport via ABC system (periplasm)
   ATP [cytosol] + H2O [cytosol] + D-Methionine [periplasm] => ADP [cytosol] + H+ [cytosol] + D-Methionine [cytosol] + Phosphate [cytosol]
   Genes: BP2818 and BP2816 and BP2817

106. Mannitol transport via PEP:Pyr PTS (periplasm)
   D-Mannitol [periplasm] + Phosphoenolpyruvate [cytosol] => D-Mannitol 1-phosphate [cytosol] + Pyruvate [cytosol]
   Genes: BP1501 and BP1502

107. Molybdate transport via ABC system (periplasm), EC 3.6.3.29
   ATP [cytosol] + H2O [cytosol] + Molybdate [periplasm] => ADP [cytosol] + H+ [cytosol] + Molybdate [cytosol] + Phosphate [cytosol]
   Genes: BP0966 and BP0969

108. Nickel transport out via antiport (periplasm)
   H+ [periplasm] + Potassium [periplasm] + Nickel [cytosol] => H+ [cytosol] + Potassium [cytosol] + Nickel [periplasm]
   Genes: BP0828

109. Phosphatidate transport via ABC system (n-C12:0, periplasm)
   ATP [cytosol] + H2O [cytosol] + 1,2-didodecanoyl-sn-glycerol 3-phosphate [cytosol] => ADP [cytosol] + H+ [cytosol] + 1,2-didodecanoyl-sn-glycerol 3-phosphate [periplasm] + Phosphate [cytosol]
   Genes: BP2321

110. Phosphatidate transport via ABC system (n-C14:0, periplasm)
   ATP [cytosol] + H2O [cytosol] + 1,2-ditetradecanoyl-sn-glycerol 3-phosphate [cytosol] => ADP [cytosol] + H+ [cytosol] + 1,2-ditetradecanoyl-sn-glycerol 3-phosphate [periplasm] + Phosphate [cytosol]
   Genes: BP2321

111. Phosphatidate transport via ABC system (n-C14:1, periplasm)
   ATP [cytosol] + H2O [cytosol] + 1,2-ditetradec-7-enoyl-sn-glycerol 3-phosphate [cytosol] => ADP [cytosol] + H+ [cytosol] + 1,2-ditetradec-7-enoyl-sn-glycerol 3-phosphate [periplasm] + Phosphate [cytosol]
   Genes: BP2321

112. Phosphatidate transport via ABC system (n-C16:0, periplasm)
   ATP [cytosol] + H2O [cytosol] + 1,2-dihexadecanoyl-sn-glycerol 3-phosphate [cytosol] => ADP [cytosol] + H+ [cytosol] + 1,2-dihexadecanoyl-sn-glycerol 3-phosphate [periplasm] + Phosphate [cytosol]
   Genes: BP2321

113. Phosphatidate transport via ABC system (n-C16:1, periplasm)
   ATP [cytosol] + H2O [cytosol] + 1,2-dihexadec-9-enoyl-sn-glycerol 3-phosphate [cytosol] => ADP [cytosol] + H+ [cytosol] + 1,2-dihexadec-9-enoyl-sn-glycerol 3-phosphate [periplasm] + Phosphate [cytosol]
   Genes: BP2321

114. Phosphatidate transport via ABC system (n-C18:0, periplasm)
   ATP [cytosol] + H2O [cytosol] + 1,2-dioctadecanoyl-sn-glycerol 3-phosphate [cytosol] => ADP [cytosol] + H+ [cytosol] + 1,2-dioctadecanoyl-sn-glycerol 3-phosphate [periplasm] + Phosphate [cytosol]
   Genes: BP2321

115. Phosphatidate transport via ABC system (n-C18:1, periplasm)
   ATP [cytosol] + H2O [cytosol] + 1,2-dioctadec-11-enoyl-sn-glycerol 3-phosphate [cytosol] => ADP [cytosol] + H+ [cytosol] + 1,2-dioctadec-11-enoyl-sn-glycerol 3-phosphate [periplasm] + Phosphate [cytosol]
   Genes: BP2321

116. Phosphatidylethanolamine transport via ABC system (n-C12:0, periplasm)
   ATP [cytosol] + H2O [cytosol] + Phosphatidylethanolamine (didodecanoyl, n-C12:0) [cytosol] => ADP [cytosol] + H+ [cytosol] + Phosphatidylethanolamine (didodecanoyl, n-C12:0) [periplasm] + Phosphate [cytosol]
   Genes: BP2321

117. Phosphatidylethanolamine transport via ABC system (n-C14:0, periplasm)
   ATP [cytosol] + H2O [cytosol] + Phosphatidylethanolamine (ditetradecanoyl, n-C14:0) [cytosol] => ADP [cytosol] + H+ [cytosol] + Phosphatidylethanolamine (ditetradecanoyl, n-C14:0) [periplasm] + Phosphate [cytosol]
   Genes: BP2321

118. Phosphatidylethanolamine transport via ABC system (n-C14:1, periplasm)
   ATP [cytosol] + H2O [cytosol] + Phosphatidylethanolamine (ditetradec-7-enoyl, n-C14:1) [cytosol] => ADP [cytosol] + H+ [cytosol] + Phosphatidylethanolamine (ditetradec-7-enoyl, n-C14:1) [periplasm] + Phosphate [cytosol]
   Genes: BP2321

119. Phosphatidylethanolamine transport via ABC system (n-C16:0, periplasm)
   ATP [cytosol] + H2O [cytosol] + Phosphatidylethanolamine (dihexadecanoyl, n-C16:0) [cytosol] => ADP [cytosol] + H+ [cytosol] + Phosphatidylethanolamine (dihexadecanoyl, n-C16:0) [periplasm] + Phosphate [cytosol]
   Genes: BP2321

120. Phosphatidylethanolamine transport via ABC system (n-C16:1, periplasm)
   ATP [cytosol] + H2O [cytosol] + Phosphatidylethanolamine (dihexadec-9enoyl, n-C16:1) [cytosol] => ADP [cytosol] + H+ [cytosol] + Phosphatidylethanolamine (dihexadec-9enoyl, n-C16:1) [periplasm] + Phosphate [cytosol]
   Genes: BP2321

121. Phosphatidylethanolamine transport via ABC system (n-C18:0, periplasm)
   ATP [cytosol] + H2O [cytosol] + Phosphatidylethanolamine (dioctadecanoyl, n-C18:0) [cytosol] => ADP [cytosol] + H+ [cytosol] + Phosphatidylethanolamine (dioctadecanoyl, n-C18:0) [periplasm] + Phosphate [cytosol]
   Genes: BP2321

122. Phosphatidylethanolamine transport via ABC system (n-C18:1, periplasm)
   ATP [cytosol] + H2O [cytosol] + Phosphatidylethanolamine (dioctadec-11-enoyl, n-C18:1) [cytosol] => ADP [cytosol] + H+ [cytosol] + Phosphatidylethanolamine (dioctadec-11-enoyl, n-C18:1) [periplasm] + Phosphate [cytosol]
   Genes: BP2321

123. Phosphatidylglycerol transport via ABC system (n-C12:0, periplasm)
   ATP [cytosol] + H2O [cytosol] + Phosphatidylglycerol (didodecanoyl, n-C12:0) [cytosol] => ADP [cytosol] + H+ [cytosol] + Phosphatidylglycerol (didodecanoyl, n-C12:0) [periplasm] + Phosphate [cytosol]
   Genes: BP2321

124. Phosphatidylglycerol transport via ABC system (n-C14:0, periplasm)
   ATP [cytosol] + H2O [cytosol] + Phosphatidylglycerol (ditetradecanoyl, n-C14:0) [cytosol] => ADP [cytosol] + H+ [cytosol] + Phosphatidylglycerol (ditetradecanoyl, n-C14:0) [periplasm] + Phosphate [cytosol]
   Genes: BP2321

125. Phosphatidylglycerol transport via ABC system (n-C14:1, periplasm)
   ATP [cytosol] + H2O [cytosol] + Phosphatidylglycerol (ditetradec-7-enoyl, n-C14:1) [cytosol] => ADP [cytosol] + H+ [cytosol] + Phosphatidylglycerol (ditetradec-7-enoyl, n-C14:1) [periplasm] + Phosphate [cytosol]
   Genes: BP2321

126. Phosphatidylglycerol transport via ABC system (n-C16:0, periplasm)
   ATP [cytosol] + H2O [cytosol] + Phosphatidylglycerol (dihexadecanoyl, n-C16:0) [cytosol] => ADP [cytosol] + H+ [cytosol] + Phosphatidylglycerol (dihexadecanoyl, n-C16:0) [periplasm] + Phosphate [cytosol]
   Genes: BP2321

127. Phosphatidylglycerol transport via ABC system (n-C16:1, periplasm)
   ATP [cytosol] + H2O [cytosol] + Phosphatidylglycerol (dihexadec-9-enoyl, n-C16:1) [cytosol] => ADP [cytosol] + H+ [cytosol] + Phosphatidylglycerol (dihexadec-9-enoyl, n-C16:1) [periplasm] + Phosphate [cytosol]
   Genes: BP2321

128. Phosphatidylglycerol transport via ABC system (n-C18:0, periplasm)
   ATP [cytosol] + H2O [cytosol] + Phosphatidylglycerol (dioctadecanoyl, n-C18:0) [cytosol] => ADP [cytosol] + H+ [cytosol] + Phosphatidylglycerol (dioctadecanoyl, n-C18:0) [periplasm] + Phosphate [cytosol]
   Genes: BP2321

129. Phosphatidylglycerol transport via ABC system (n-C18:1, periplasm)
   ATP [cytosol] + H2O [cytosol] + Phosphatidylglycerol (dioctadec-11-enoyl, n-C18:1) [cytosol] => ADP [cytosol] + H+ [cytosol] + Phosphatidylglycerol (dioctadec-11-enoyl, n-C18:1) [periplasm] + Phosphate [cytosol]
   Genes: BP2321

130. Phosphatidylglycerophosphate transport via ABC system (n-C12:0, periplasm)
   ATP [cytosol] + H2O [cytosol] + Phosphatidylglycerophosphate (didodecanoyl, n-C12:0) [cytosol] => ADP [cytosol] + H+ [cytosol] + Phosphatidylglycerophosphate (didodecanoyl, n-C12:0) [periplasm] + Phosphate [cytosol]
   Genes: BP2321

131. Phosphatidylglycerophosphate transport via ABC system (n-C14:0, periplasm)
   ATP [cytosol] + H2O [cytosol] + Phosphatidylglycerophosphate (ditetradecanoyl, n-C14:0) [cytosol] => ADP [cytosol] + H+ [cytosol] + Phosphatidylglycerophosphate (ditetradecanoyl, n-C14:0) [periplasm] + Phosphate [cytosol]
   Genes: BP2321

132. Phosphatidylglycerophosphate transport via ABC system (n-C14:1, periplasm)
   ATP [cytosol] + H2O [cytosol] + Phosphatidylglycerophosphate (ditetradec-7-enoyl, n-C14:1) [cytosol] => ADP [cytosol] + H+ [cytosol] + Phosphatidylglycerophosphate (ditetradec-7-enoyl, n-C14:1) [periplasm] + Phosphate [cytosol]
   Genes: BP2321

133. Phosphatidylglycerophosphate transport via ABC system (n-C16:0, periplasm)
   ATP [cytosol] + H2O [cytosol] + Phosphatidylglycerophosphate (dihexadecanoyl, n-C16:0) [cytosol] => ADP [cytosol] + H+ [cytosol] + Phosphatidylglycerophosphate (dihexadecanoyl, n-C16:0) [periplasm] + Phosphate [cytosol]
   Genes: BP2321

134. Phosphatidylglycerophosphate transport via ABC system (n-C16:1, periplasm)
   ATP [cytosol] + H2O [cytosol] + Phosphatidylglycerophosphate (dihexadec-9-enoyl, n-C16:1) [cytosol] => ADP [cytosol] + H+ [cytosol] + Phosphatidylglycerophosphate (dihexadec-9-enoyl, n-C16:1) [periplasm] + Phosphate [cytosol]
   Genes: BP2321

135. Phosphatidylglycerophosphate transport via ABC system (n-C18:0, periplasm)
   ATP [cytosol] + H2O [cytosol] + Phosphatidylglycerophosphate (dioctadecanoyl, n-C18:0) [cytosol] => ADP [cytosol] + H+ [cytosol] + Phosphatidylglycerophosphate (dioctadecanoyl, n-C18:0) [periplasm] + Phosphate [cytosol]
   Genes: BP2321

136. Phosphatidylglycerophosphate transport via ABC system (n-C18:1, periplasm)
   ATP [cytosol] + H2O [cytosol] + Phosphatidylglycerophosphate (dioctadec-11-enoyl, n-C18:1) [cytosol] => ADP [cytosol] + H+ [cytosol] + Phosphatidylglycerophosphate (dioctadec-11-enoyl, n-C18:1) [periplasm] + Phosphate [cytosol]
   Genes: BP2321

137. Pantothenate sodium symporter (periplasm)
   Sodium [periplasm] + (R)-Pantothenate [periplasm] => Sodium [cytosol] + (R)-Pantothenate [cytosol]
   Genes: BP1165

138. H+/Propionate symporter (periplasm)
   H+ [periplasm] + Propionate (n-C3:0) [periplasm] => H+ [cytosol] + Propionate (n-C3:0) [cytosol]
   Genes: BP2478

139. Na+/Propionate symporter (periplasm)
   Sodium [periplasm] + Propionate (n-C3:0) [periplasm] => Sodium [cytosol] + Propionate (n-C3:0) [cytosol]
   Genes: BP2478

140. L-proline transport via ABC system (periplasm)
   ATP [cytosol] + H2O [cytosol] + L-Proline [periplasm] => ADP [cytosol] + H+ [cytosol] + Phosphate [cytosol] + L-Proline [cytosol]
   Genes: BP2057 and BP2056 and BP2055

141. L-Prolinylglycine (Pro-Gly) transport via ABC system (periplasm)
   ATP [cytosol] + H2O [cytosol] + L-Prolinylglycine [periplasm] => ADP [cytosol] + H+ [cytosol] + Phosphate [cytosol] + L-Prolinylglycine [cytosol]
   Genes: BP2691

142. Putrescine transport via ABC system (periplasm), EC 3.6.3.31
   ATP [cytosol] + H2O [cytosol] + Putrescine [periplasm] => ADP [cytosol] + H+ [cytosol] + Phosphate [cytosol] + Putrescine [cytosol]
   Genes: BP2348 and BP2347 and BP2346 and BP2345

143. Transport of poly-?-1,6-N-acetyl-D-glucosamine (poly-?-1,6-N-acetyl-D-glucosamine synthase)
   Poly-?-1,6-N-acetyl-D-glucosamine [cytosol] => Poly-?-1,6-N-acetyl-D-glucosamine [periplasm]
   Genes: BP1942

144. Pyruvate reversible transport via proton symport (periplasm)
   H+ [periplasm] + Pyruvate [periplasm] => H+ [cytosol] + Pyruvate [cytosol]
   Genes: BP2478

145. Pyruvate transport via sodium symport
   Sodium [periplasm] + Pyruvate [periplasm] => Sodium [cytosol] + Pyruvate [cytosol]
   Genes: BP2478

146. D-ribose transport via ABC system (periplasm), EC 3.6.3.17
   ATP [cytosol] + H2O [cytosol] + D-Ribose [periplasm] => ADP [cytosol] + H+ [cytosol] + Phosphate [cytosol] + D-Ribose [cytosol]
   Genes: BP3718

147. D-sorbitol transport via PEP:Pyr PTS (periplasm)
   Phosphoenolpyruvate [cytosol] + D-Sorbitol [periplasm] => Pyruvate [cytosol] + D-Sorbitol 6-phosphate [cytosol]
   Genes: BP1502 and BP1501

148. L-serine export via facilitated transport
   L-Serine [cytosol] => L-Serine [periplasm]
   Genes: BP2026

149. Shikimate transport in via proton symport (periplasm)
   H+ [periplasm] + Shikimate [periplasm] => H+ [cytosol] + Shikimate [cytosol]
   Genes: BP3062

150. Sulfite transport via ABC system (periplasm)
   ATP [cytosol] + H2O [cytosol] + Sulfite [periplasm] => ADP [cytosol] + H+ [cytosol] + Phosphate [cytosol] + Sulfite [cytosol]
   Genes: BP0966 and BP0969

151. Sucrose transport via PEP:Pyr  (periplasm)
   Phosphoenolpyruvate [cytosol] + Sucrose [periplasm] => Pyruvate [cytosol] + Sucrose 6-phosphate [cytosol]
   Genes: BP1501 and BP1502

152. Sulfate transport via ABC system (periplasm), EC 3.6.3.25
   ATP [cytosol] + H2O [cytosol] + Sulfate [periplasm] => ADP [cytosol] + H+ [cytosol] + Phosphate [cytosol] + Sulfate [cytosol]
   Genes: BP0966 and BP0969

153. Sulfoacetate transport via ABC system (periplasm)
   ATP [cytosol] + H2O [cytosol] + Sulfoacetate [periplasm] => ADP [cytosol] + H+ [cytosol] + Phosphate [cytosol] + Sulfoacetate [cytosol]
   Genes: BP3705 or BP1708

154. Thiol:disulfide reductase (DsbC)
   Protein disulfide isomerase II (oxidized) [periplasm] + Fused thiol:disulfide interchange protein (reduced) [cytosol] => Protein disulfide isomerase II (reduced) [periplasm] + Fused thiol:disulfide interchange protein (oxidized) [cytosol]
   Genes: BP3270 and BP3646

155. Thiol:disulfide reductase (DsbG)
   Fused thiol:disulfide interchange protein (reduced) [cytosol] + Periplasmic disulfide isomerase/thiol-disulphide oxidase (oxidized) [periplasm] => Fused thiol:disulfide interchange protein (oxidized) [cytosol] + Periplasmic disulfide isomerase/thiol-disulphide oxidase (reduced) [periplasm]
   Genes: BP3646

156. L-threonine transport via ABC system (periplasm)
   ATP [cytosol] + H2O [cytosol] + L-Threonine [periplasm] => ADP [cytosol] + H+ [cytosol] + Phosphate [cytosol] + L-Threonine [cytosol]
   Genes: BP1274 and BP1285 and BP1276 and BP1275 and BP1273

157. Trehalose transport via PEP:Pyr PTS (periplasm), EC 2.7.1.69
   Phosphoenolpyruvate [cytosol] + Trehalose [periplasm] => Pyruvate [cytosol] + Alpha,alpha'-Trehalose 6-phosphate [cytosol]
   Genes: BP1502 and BP1501

158. Thiosulfate transport via ABC system (periplasm), EC 3.6.3.25
   ATP [cytosol] + H2O [cytosol] + Thiosulfate [periplasm] => ADP [cytosol] + H+ [cytosol] + Phosphate [cytosol] + Thiosulfate [cytosol]
   Genes: BP0966 and BP0969

159. Tungstate transport via ABC system (periplasm), EC 3.6.3.55
   ATP [cytosol] + H2O [cytosol] + Tungstate [periplasm] => ADP [cytosol] + H+ [cytosol] + Phosphate [cytosol] + Tungstate [cytosol]
   Genes: BP0966 and BP0969

160. Uracil transport in via proton symport (periplasm)
   H+ [periplasm] + Uracil [periplasm] <=> H+ [cytosol] + Uracil [cytosol]
   Genes: BP2269

161. L-valine transport via ABC system (periplasm)
   ATP [cytosol] + H2O [cytosol] + L-Valine [periplasm] => ADP [cytosol] + H+ [cytosol] + Phosphate [cytosol] + L-Valine [cytosol]
   Genes: BP1274 and BP1285 and BP1276 and BP1275 and BP1273

162. L-xylulose transport in via proton symport (periplasm)
   H+ [periplasm] + L-Xylulose [periplasm] => H+ [cytosol] + L-Xylulose [cytosol]
   Genes: BP1862 and BP1864 and BP2669

163. Zinc transport out via antiport (periplasm)
   H+ [periplasm] + Potassium [periplasm] + Zinc [cytosol] => H+ [cytosol] + Potassium [cytosol] + Zinc [periplasm]
   Genes: BP0828

164. Choline transport via proton symport (periplasm)
   Choline [periplasm] + H+ [periplasm] => Choline [cytosol] + H+ [cytosol]
   Genes: BP0804

165. Choline transport via proton antiport (periplasm)
   Choline [cytosol] + H+ [periplasm] => Choline [periplasm] + H+ [cytosol]
   Genes: BP2476

166. L-cysteine export via ABC system (cytoplasm to periplasm), EC 3.6.3.21
   ATP [cytosol] + L-Cysteine [cytosol] + H2O [cytosol] => ADP [cytosol] + L-Cysteine [periplasm] + H+ [cytosol] + Phosphate [cytosol]
   Genes: BP0262 and BP0263

167. L-cysteine uptake via ABC system (periplasm), EC 3.6.3.21
   ATP [cytosol] + L-Cysteine [periplasm] + H2O [cytosol] => ADP [cytosol] + L-Cysteine [cytosol] + H+ [cytosol] + Phosphate [cytosol]
   Genes: BP1363

168. L-cysteine export via facilitated transport
   L-Cysteine [cytosol] => L-Cysteine [periplasm]
   Genes: BP0394 or BP2026

169. Glycine betaine transport via ABC system (periplasm)
   ATP [cytosol] + Glycine betaine [periplasm] + H2O [cytosol] => ADP [cytosol] + Glycine betaine [cytosol] + H+ [cytosol] + Phosphate [cytosol]
   Genes: BP2057 and BP2056 and BP2055

170. Glycine betaine transport via proton antiport (periplasm)
   Glycine betaine [cytosol] + H+ [periplasm] => Glycine betaine [periplasm] + H+ [cytosol]
   Genes: BP2476

171. Glutathione export via ABC system (cytoplasm to periplasm)
   ATP [cytosol] + Reduced glutathione [cytosol] + H2O [cytosol] => ADP [cytosol] + Reduced glutathione [periplasm] + H+ [cytosol] + Phosphate [cytosol]
   Genes: BP0262 and BP0263

172. Reduced glutathione via ABC system (periplasm)
   ATP [cytosol] + Reduced glutathione [periplasm] + H2O [cytosol] => ADP [cytosol] + Reduced glutathione [cytosol] + H+ [cytosol] + Phosphate [cytosol]
   Genes: BP2394 and BP2396 and BP2395 and BP2397

173. Succinate transport via diffusion in (periplasm)
   Succinate [periplasm] <=> Succinate [cytosol]
   Genes: BP2143

174. Tartrate/succinate antiporter (periplasm)
   Succinate [cytosol] + L-tartrate [periplasm] <=> Succinate [periplasm] + L-tartrate [cytosol]
   Genes: BP0380